Pathway: Microbial metabolism in diverse environments - Methylomarinum roseum (part 2 of 2)
KEGG pathway mech01120
Organism: Methylomarinum roseum (Prokaryotes > Bacteria > other Gammaproteobacteria > Methylomarinum)
Derived from the reference map by orthology, which does not show that the pathway is active here.

[Further reactions]
- (Z)-But-2-ene-1,2,3-tricarboxylate <=> (2S,3R)-3-Hydroxybutane-1,2,3-tricarboxylate. (2S,3R)-3-Hydroxybutane-1,2,3-tricarboxylate <=> (Z)-But-2-ene-1,2,3-tricarboxylate + H2O (R04425, EC 4.2.1.99). Catalysed by aconitate hydratase 2 / 2-methylisocitrate dehydratase: acnB; aconitate hydratase A / 2-methylisocitrate dehydratase: acnA, Q9L42_015805.
- Glycolate <=> Glyoxylate. Glycolate + Oxygen <=> Glyoxylate + Hydrogen peroxide (R00475, EC 1.1.3.15). Catalysed by glycolate dehydrogenase FAD-linked subunit: Q9L42_018145; glycolate dehydrogenase FAD-binding subunit: glcE (Q9L42_019175); glycolate dehydrogenase iron-sulfur subunit: glcF (Q9L42_019170).
- Glycolate <=> Glyoxylate. Glycolate + Acceptor <=> Glyoxylate + Reduced acceptor (R00476, EC 1.1.99.14). Catalysed by glycolate dehydrogenase FAD-linked subunit: Q9L42_018145; glycolate dehydrogenase FAD-binding subunit: glcE; glycolate dehydrogenase iron-sulfur subunit: glcF.
- Pyruvate <=> Phosphoenolpyruvate. ATP + Pyruvate <=> ADP + Phosphoenolpyruvate (R00200, EC 2.7.1.40). Catalysed by pyruvate kinase: pyk (Q9L42_005945).
- Pyruvate <=> Acetyl-CoA. Pyruvate + CoA + NAD+ <=> Acetyl-CoA + CO2 + NADH + H+ (R00209, EC 1.2.1.104). Catalysed by pyruvate dehydrogenase E1 component: aceE (Q9L42_009215); dihydrolipoyl dehydrogenase: Q9L42_001000, lpdA (Q9L42_009205), lpdA (Q9L42_017435); pyruvate dehydrogenase E2 component (dihydrolipoyllysine-residue acetyltransferase): Q9L42_009210.
- Succinate semialdehyde <=> Succinate. Succinate semialdehyde + NAD+ + H2O <=> Succinate + NADH + H+ (R00713, EC 1.2.1.16). Catalysed by succinate-semialdehyde dehydrogenase / glutarate-semialdehyde dehydrogenase: Q9L42_007575, Q9L42_007735.
- Succinate semialdehyde <=> Succinate. Succinate semialdehyde + NADP+ + H2O <=> Succinate + NADPH + H+ (R00714, EC 1.2.1.16, 1.2.1.79). Catalysed by succinate-semialdehyde dehydrogenase / glutarate-semialdehyde dehydrogenase: Q9L42_007575, Q9L42_007735.
- L-Glutamate <=> L-Glutamine. 2 L-Glutamate + NADP+ <=> L-Glutamine + 2-Oxoglutarate + NADPH + H+ (R00114, EC 1.4.1.13). Catalysed by glutamate synthase (NADPH) large chain: Q9L42_011060.
- L-Glutamate <=> 2-Oxoglutarate. L-Glutamate + NAD+ + H2O <=> 2-Oxoglutarate + Ammonia + NADH + H+ (R00243, EC 1.4.1.2, 1.4.1.3). Catalysed by glutamate dehydrogenase (NAD(P)+): Q9L42_017000; glutamate dehydrogenase: Q9L42_006615, Q9L42_016740.
- 2-Oxoglutarate <=> Succinyl-CoA. 2-Oxoglutarate + CoA + NAD+ <=> Succinyl-CoA + CO2 + NADH + H+ (R08549, EC 1.2.1.105). Catalysed by 2-oxoglutarate dehydrogenase E1 component: Q9L42_017425; dihydrolipoyl dehydrogenase: Q9L42_001000, lpdA; 2-oxoglutarate dehydrogenase E2 component (dihydrolipoamide succinyltransferase): odhB (Q9L42_017430).
- L-Glutamate <=> L-Glutamyl-tRNA(Glu). tRNA(Glu) + L-Glutamate + ATP <=> L-Glutamyl-tRNA(Glu) + Diphosphate + AMP (R05578, EC 6.1.1.17). Catalysed by glutamyl-tRNA synthetase: gltX (Q9L42_018390).
- L-Glutamyl-tRNA(Glu) <=> (S)-4-Amino-5-oxopentanoate. L-Glutamyl-tRNA(Glu) + NADPH + H+ <=> (S)-4-Amino-5-oxopentanoate + tRNA(Glu) + NADP+ (R04109, EC 1.2.1.70). Catalysed by glutamyl-tRNA reductase: hemA (Q9L42_001740).
- (S)-4-Amino-5-oxopentanoate <=> 5-Aminolevulinate. 5-Aminolevulinate <=> (S)-4-Amino-5-oxopentanoate (R02272, EC 5.4.3.8). Catalysed by glutamate-1-semialdehyde 2,1-aminomutase: hemL (Q9L42_006125).
- 5-Aminolevulinate <=> Porphobilinogen. 2 5-Aminolevulinate <=> Porphobilinogen + 2 H2O (R00036, EC 4.2.1.24). Catalysed by porphobilinogen synthase: hemB (Q9L42_007285).
- Porphobilinogen <=> Hydroxymethylbilane. 4 Porphobilinogen + H2O <=> Hydroxymethylbilane + 4 Ammonia (R00084, EC 2.5.1.61). Catalysed by hydroxymethylbilane synthase: hemC (Q9L42_007225).
- Hydroxymethylbilane <=> Uroporphyrinogen III. Hydroxymethylbilane <=> Uroporphyrinogen III + H2O (R03165, EC 4.2.1.75). Catalysed by uroporphyrinogen-III synthase: Q9L42_007230; uroporphyrinogen III methyltransferase / synthase: Q9L42_007235.
- Uroporphyrinogen III <=> Precorrin 2. 2 S-Adenosyl-L-methionine + Uroporphyrinogen III <=> 2 S-Adenosyl-L-homocysteine + Precorrin 2 (R03194, EC 2.1.1.107). Catalysed by uroporphyrin-III C-methyltransferase / precorrin-2 dehydrogenase / sirohydrochlorin ferrochelatase: cysG (Q9L42_016010); uroporphyrinogen III methyltransferase / synthase: Q9L42_007235.
- Precorrin 2 <=> Sirohydrochlorin. Precorrin 2 + NAD+ <=> Sirohydrochlorin + NADH + H+ (R03947, EC 1.3.1.76). Catalysed by uroporphyrin-III C-methyltransferase / precorrin-2 dehydrogenase / sirohydrochlorin ferrochelatase: cysG.
- Isocitrate <=> 2-Oxoglutarate. Isocitrate + NAD+ <=> 2-Oxoglutarate + CO2 + NADH + H+ (R00709, EC 1.1.1.41). Catalysed by isocitrate dehydrogenase (NAD+): Q9L42_012870.
- 3-Phospho-D-glycerate <=> 3-Phosphonooxypyruvate. 3-Phospho-D-glycerate + NAD+ <=> 3-Phosphonooxypyruvate + NADH + H+ (R01513, EC 1.1.1.95). Catalysed by D-3-phosphoglycerate dehydrogenase / 2-oxoglutarate reductase: serA (Q9L42_019620).
- D-Fructose 6-phosphate <=> D-Erythrose 4-phosphate. D-Fructose 6-phosphate + Orthophosphate <=> Acetyl phosphate + D-Erythrose 4-phosphate + H2O (R00761, EC 4.1.2.22). Catalysed by xylulose-5-phosphate/fructose-6-phosphate phosphoketolase: Q9L42_012845, Q9L42_017710.
- D-Fructose 6-phosphate <=> D-Fructose 1,6-bisphosphate. Diphosphate + D-Fructose 6-phosphate <=> Orthophosphate + D-Fructose 1,6-bisphosphate (R00764, EC 2.7.1.90). Catalysed by diphosphate-dependent phosphofructokinase: Q9L42_008950.
- D-Ribose 5-phosphate <=> 5-Phospho-alpha-D-ribose 1-diphosphate. ATP + D-Ribose 5-phosphate <=> AMP + 5-Phospho-alpha-D-ribose 1-diphosphate (R01049, EC 2.7.6.1). Catalysed by ribose-phosphate pyrophosphokinase: Q9L42_001715, Q9L42_018945.
- Glutaconyl-1-CoA <=> Crotonoyl-CoA. Glutaconyl-1-CoA <=> Crotonoyl-CoA + CO2 (R03028, EC 1.3.8.6, 7.2.4.5). Catalysed by carboxybiotin decarboxylase: Q9L42_001170.
- D-Lysine <=> 6-Amino-2-oxohexanoate. D-Lysine + 2-Oxo acid <=> 6-Amino-2-oxohexanoate + D-Amino acid (R02851, EC 2.6.1.21). Catalysed by D-alanine transaminase: Q9L42_001785.
- L-Serine <=> O-Acetyl-L-serine. L-Serine + Acetyl-CoA <=> O-Acetyl-L-serine + CoA (R00586, EC 2.3.1.30). Catalysed by serine O-acetyltransferase: epsC (Q9L42_013550), cysE (Q9L42_019995).
- Hydrogen sulfide + O-Acetyl-L-serine <=> Acetate + L-Cysteine. O-Acetyl-L-serine + Hydrogen sulfide <=> L-Cysteine + Acetate (R00897, EC 2.5.1.47). Catalysed by cysteine synthase: cysK (Q9L42_015510).
- L-Serine <=> 5,10-Methylenetetrahydromethanopterin. L-Serine + 5,6,7,8-Tetrahydromethanopterin <=> 5,10-Methylenetetrahydromethanopterin + Glycine + H2O (R09099, EC 2.1.2.1). Catalysed by glycine hydroxymethyltransferase: glyA.
- 5,10-Methylenetetrahydromethanopterin <=> 5,10-Methenyltetrahydromethanopterin. 5,10-Methylenetetrahydromethanopterin + NADP+ <=> 5,10-Methenyltetrahydromethanopterin + NADPH (R08059, EC 1.5.1.-). Catalysed by methylenetetrahydrofolate/methylenetetrahydromethanopterin dehydrogenase (NADP+): Q9L42_001145; methylene-tetrahydromethanopterin dehydrogenase: Q9L42_019215, Q9L42_019220.
- 2-Phospho-D-glycerate <=> 3-Phospho-D-glycerate (R01518, EC 5.4.2.12). Catalysed by 2,3-bisphosphoglycerate-independent phosphoglycerate mutase: gpmI (Q9L42_006445).
- alpha-D-Glucose 6-phosphate <=> beta-D-Fructose 6-phosphate (R02740, EC 5.3.1.9). Catalysed by glucose-6-phosphate isomerase: pgi.
- 4-Hydroxybenzoate <=> Phenol. 4-Hydroxybenzoate <=> Phenol + CO2 (R01238, EC 4.1.1.61). Catalysed by flavin prenyltransferase: Q9L42_006895.
- Formate <=> CO2. Formate + NAD+ <=> H+ + CO2 + NADH (R00519, EC 1.17.1.9). Catalysed by formate dehydrogenase: Q9L42_012855; formate dehydrogenase major subunit: fdhF (Q9L42_004520); formate dehydrogenase iron-sulfur subunit: Q9L42_004515; formate dehydrogenase subunit delta: Q9L42_004530; formate dehydrogenase subunit gamma: Q9L42_004510.
- Formylmethanofuran <=> Formate. Formylmethanofuran + H2O <=> Formate + Methanofuran (R08060, EC 1.2.7.12). Catalysed by formylmethanofuran dehydrogenase subunit A: Q9L42_009125; formylmethanofuran dehydrogenase subunit B: Q9L42_009120; formylmethanofuran dehydrogenase subunit C: Q9L42_009135.
- Formaldehyde <=> 5,10-Methylenetetrahydromethanopterin. 5,6,7,8-Tetrahydromethanopterin + Formaldehyde <=> 5,10-Methylenetetrahydromethanopterin + H2O (R08058, EC 4.2.1.147). Catalysed by 5,6,7,8-tetrahydromethanopterin hydro-lyase: fae (Q9L42_009170), fae (Q9L42_015100), fae (Q9L42_015810).
- 4-Cresol <=> 4-Hydroxybenzaldehyde. 4-Cresol + 4 Oxidized azurin + H2O <=> 4-Hydroxybenzaldehyde + 4 Reduced azurin + 4 H+ (R02675, EC 1.17.9.1). Catalysed by 4-cresol dehydrogenase (hydroxylating) cytochrome subunit: Q9L42_006140, Q9L42_016040.
- L-Aspartate 4-semialdehyde <=> (2S,4S)-4-Hydroxy-2,3,4,5-tetrahydrodipicolinate. L-Aspartate 4-semialdehyde + Pyruvate <=> (2S,4S)-4-Hydroxy-2,3,4,5-tetrahydrodipicolinate + H2O (R10147, EC 4.3.3.7). Catalysed by 4-hydroxy-tetrahydrodipicolinate synthase: dapA (Q9L42_012320).
- Ectoine <=> 5-Hydroxyectoine. Ectoine + 2-Oxoglutarate + Oxygen <=> 5-Hydroxyectoine + Succinate + CO2 (R08050, EC 1.14.11.55). Catalysed by ectoine hydroxylase: thpD (Q9L42_007060).
- 3-Hydroxypimeloyl-CoA <=> 3-Oxopimeloyl-CoA. 3-Hydroxypimeloyl-CoA + NAD+ <=> 3-Oxopimeloyl-CoA + NADH + H+ (R05305, EC 1.1.1.35). Catalysed by 3-hydroxyacyl-CoA dehydrogenase: Q9L42_013770.
- 3-Oxopimeloyl-CoA <=> Glutaryl-CoA. 3-Oxopimeloyl-CoA + CoA <=> Glutaryl-CoA + Acetyl-CoA (R05586, EC 2.3.1.16). Catalysed by acetyl-CoA acyltransferase: Q9L42_013765.
- Ammonia <=> L-Glutamine. ATP + L-Glutamate + Ammonia <=> ADP + Orthophosphate + L-Glutamine (R00253, EC 6.3.1.2). Catalysed by glutamine synthetase: glnA (Q9L42_018070).
- O-Succinyl-L-homoserine + Hydrogen sulfide <=> L-Homocysteine + Succinate (R01288, EC 2.5.1.-). Catalysed by O-succinylhomoserine sulfhydrylase: Q9L42_011705.
- Hydrogen sulfide <=> Polysulfide. n Hydrogen sulfide + n Quinone <=> Polysulfide + n Hydroquinone (R10152, EC 1.8.5.4). Catalysed by sulfide:quinone oxidoreductase: Q9L42_019810.
- Methanethiol <=> Hydrogen sulfide. Methanethiol + Oxygen + H2O <=> Hydrogen sulfide + Formaldehyde + Hydrogen peroxide (R01851, EC 1.8.3.4). Catalysed by methanethiol oxidase: Q9L42_002710.
- Thiosulfate <=> Sulfite. Thiosulfate + Cyanide ion <=> Sulfite + Thiocyanate (R01931, EC 2.8.1.1). Catalysed by thiosulfate/3-mercaptopyruvate sulfurtransferase: Q9L42_000430, sseA (Q9L42_019655).
- Carbamoyl phosphate <=> Ammonia + CO2. ATP + Ammonia + HCO3- <=> ADP + Carbamoyl phosphate + H2O (R00150, EC 2.7.2.2). Catalysed by carbamate kinase: arcC (Q9L42_012495).
- D-Glucose 1-phosphate <=> UDP-glucose. UTP + D-Glucose 1-phosphate <=> Diphosphate + UDP-glucose (R00289, EC 2.7.7.9). Catalysed by UTP--glucose-1-phosphate uridylyltransferase: galU (Q9L42_017015).
- UDP-glucose <=> UDP-glucuronate. UDP-glucose + H2O + 2 NAD+ <=> UDP-glucuronate + 2 NADH + 2 H+ (R00286, EC 1.1.1.22). Catalysed by UDPglucose 6-dehydrogenase: Q9L42_010850.
- O-Phospho-L-serine <=> L-Serine. O-Phospho-L-serine + H2O <=> L-Serine + Orthophosphate (R00582, EC 3.1.3.3). Catalysed by phosphoserine phosphatase: Q9L42_019615.
- Ethanol <=> Acetaldehyde. Ethanol + NAD+ <=> Acetaldehyde + NADH + H+ (R00754, EC 1.1.1.1). Catalysed by alcohol dehydrogenase, propanol-preferring: Q9L42_005160.
- D-Fructose 1-phosphate <=> Glycerone phosphate. D-Fructose 1-phosphate <=> Glycerone phosphate + D-Glyceraldehyde (R02568, EC 4.1.2.13). Catalysed by fructose-bisphosphate aldolase, class II: fbaA, fba.
- beta-D-Glucose <=> beta-D-Glucose 6-phosphate. ATP + beta-D-Glucose <=> ADP + beta-D-Glucose 6-phosphate (R01600, EC 2.7.1.2). Catalysed by glucokinase: glk (Q9L42_003275).
- beta-D-Glucose <=> beta-D-Glucose 6-phosphate. Polyphosphate + beta-D-Glucose <=> Polyphosphate + beta-D-Glucose 6-phosphate (R02187, EC 2.7.1.63). Catalysed by polyphosphate glucokinase: ppgK (Q9L42_012245).
- alpha-D-Glucose <=> alpha-D-Glucose 6-phosphate. ATP + alpha-D-Glucose <=> ADP + alpha-D-Glucose 6-phosphate (R01786, EC 2.7.1.2). Catalysed by glucokinase: glk.
- alpha-D-Glucose <=> alpha-D-Glucose 6-phosphate. Polyphosphate + alpha-D-Glucose <=> Polyphosphate + alpha-D-Glucose 6-phosphate (R02189, EC 2.7.1.63). Catalysed by polyphosphate glucokinase: ppgK.
- D-Glucose 1-phosphate <=> alpha-D-Glucose 6-phosphate (R00959, EC 5.4.2.2). Catalysed by phosphoglucomutase: Q9L42_002110; phosphomannomutase / phosphoglucomutase: Q9L42_006065.
- Benzoyl phosphate <=> Benzoate. Benzoyl phosphate + H2O <=> Benzoate + Orthophosphate (R01421, EC 3.6.1.7). Catalysed by acylphosphatase: yccX (Q9L42_006950).
- Cholesterol <=> Cholest-4-en-3-one. Cholesterol + Oxygen <=> Cholest-4-en-3-one + Hydrogen peroxide (R01459, EC 1.1.3.6). Catalysed by cholesterol oxidase: Q9L42_009560.
- L-Homoserine <=> O-Phospho-L-homoserine. ATP + L-Homoserine <=> ADP + O-Phospho-L-homoserine (R01771, EC 2.7.1.39). Catalysed by homoserine kinase type II: Q9L42_004985.
- O-Phospho-L-homoserine <=> L-Threonine. O-Phospho-L-homoserine + H2O <=> L-Threonine + Orthophosphate (R01466, EC 4.2.3.1). Catalysed by threonine synthase: thrC (Q9L42_013180).
- L-Threonine <=> Glycine. L-Threonine <=> Glycine + Acetaldehyde (R00751, EC 4.1.2.48). Catalysed by threonine aldolase: Q9L42_011970.
- L-Homoserine <=> L-Aspartate 4-semialdehyde. L-Homoserine + NAD+ <=> L-Aspartate 4-semialdehyde + NADH + H+ (R01773, EC 1.1.1.3). Catalysed by homoserine dehydrogenase: Q9L42_013175.
- L-Homoserine <=> L-Aspartate 4-semialdehyde. L-Homoserine + NADP+ <=> L-Aspartate 4-semialdehyde + NADPH + H+ (R01775, EC 1.1.1.3). Catalysed by homoserine dehydrogenase: Q9L42_013175.
- L-Homoserine <=> O-Succinyl-L-homoserine. Succinyl-CoA + L-Homoserine <=> CoA + O-Succinyl-L-homoserine (R01777, EC 2.3.1.46). Catalysed by homoserine O-succinyltransferase/O-acetyltransferase: Q9L42_001915.
- (S)-Lactate <=> Pyruvate. (S)-Lactate + NAD+ <=> Pyruvate + NADH + H+ (R00703, EC 1.1.1.27). Catalysed by L-lactate dehydrogenase: Q9L42_018340.
- N-Succinyl-LL-2,6-diaminoheptanedioate <=> LL-2,6-Diaminoheptanedioate. N-Succinyl-LL-2,6-diaminoheptanedioate + H2O <=> Succinate + LL-2,6-Diaminoheptanedioate (R02734, EC 3.5.1.18). Catalysed by succinyl-diaminopimelate desuccinylase: dapE (Q9L42_009050).
- LL-2,6-Diaminoheptanedioate <=> meso-2,6-Diaminoheptanedioate (R02735, EC 5.1.1.7). Catalysed by diaminopimelate epimerase: dapF (Q9L42_002035).
- meso-2,6-Diaminoheptanedioate <=> L-Lysine. meso-2,6-Diaminoheptanedioate <=> L-Lysine + CO2 (R00451, EC 4.1.1.20). Catalysed by diaminopimelate decarboxylase: lysA (Q9L42_002030).
- 7-Methyl-3-oxo-6-octenoyl-CoA <=> 5-Methylhex-4-enoyl-CoA + Acetyl-CoA. 7-Methyl-3-oxo-6-octenoyl-CoA + CoA <=> 5-Methylhex-4-enoyl-CoA + Acetyl-CoA (R08091, EC 2.3.1.16). Catalysed by acetyl-CoA acyltransferase: Q9L42_013765.
- 5-Methyl-3-oxo-4-hexenoyl-CoA <=> 3-Methylcrotonyl-CoA. 5-Methyl-3-oxo-4-hexenoyl-CoA + CoA <=> 3-Methylcrotonyl-CoA + Acetyl-CoA (R08095, EC 2.3.1.16). Catalysed by acetyl-CoA acyltransferase: Q9L42_013765.
- O-Phospho-L-serine <=> 3-Phosphonooxypyruvate. O-Phospho-L-serine + 2-Oxoglutarate <=> 3-Phosphonooxypyruvate + L-Glutamate (R04173, EC 2.6.1.52). Catalysed by phosphoserine aminotransferase: serC (Q9L42_015460).
- 2,3,4,5-Tetrahydrodipicolinate <=> (2S,4S)-4-Hydroxy-2,3,4,5-tetrahydrodipicolinate. 2,3,4,5-Tetrahydrodipicolinate + NAD+ + H2O <=> (2S,4S)-4-Hydroxy-2,3,4,5-tetrahydrodipicolinate + NADH + H+ (R04198, EC 1.17.1.8). Catalysed by 4-hydroxy-tetrahydrodipicolinate reductase: dapB (Q9L42_017365).
- 2,3,4,5-Tetrahydrodipicolinate <=> (2S,4S)-4-Hydroxy-2,3,4,5-tetrahydrodipicolinate. 2,3,4,5-Tetrahydrodipicolinate + NADP+ + H2O <=> (2S,4S)-4-Hydroxy-2,3,4,5-tetrahydrodipicolinate + NADPH + H+ (R04199, EC 1.17.1.8). Catalysed by 4-hydroxy-tetrahydrodipicolinate reductase: dapB.
- 2,3,4,5-Tetrahydrodipicolinate <=> N-Succinyl-2-L-amino-6-oxoheptanedioate. Succinyl-CoA + 2,3,4,5-Tetrahydrodipicolinate + H2O <=> CoA + N-Succinyl-2-L-amino-6-oxoheptanedioate (R04365, EC 2.3.1.117). Catalysed by 2,3,4,5-tetrahydropyridine-2,6-dicarboxylate N-succinyltransferase: dapD (Q9L42_009065).
- N-Succinyl-LL-2,6-diaminoheptanedioate <=> N-Succinyl-2-L-amino-6-oxoheptanedioate. N-Succinyl-LL-2,6-diaminoheptanedioate + 2-Oxoglutarate <=> N-Succinyl-2-L-amino-6-oxoheptanedioate + L-Glutamate (R04475, EC 2.6.1.17). Catalysed by acetylornithine/N-succinyldiaminopimelate aminotransferase: Q9L42_015915; N-succinyldiaminopimelate aminotransferase: dapC (Q9L42_009070).
- Chloroacetic acid <=> Glycolate. Chloroacetic acid + H2O <=> Glycolate + Hydrochloric acid (R05287, EC 3.8.1.2). Catalysed by 2-haloacid dehalogenase: Q9L42_013500.
- 2-Chloroethanol <=> Chloroacetaldehyde. 2-Chloroethanol + 2 Ferricytochrome cL <=> Chloroacetaldehyde + 2 Ferrocytochrome cL + 2 H+ (R09128, EC 1.1.2.7). Catalysed by methanol dehydrogenase (cytochrome c) subunit 1: Q9L42_008520; methanol dehydrogenase (cytochrome c) subunit 2: Q9L42_008535.
- trans-3-Chloro-2-propene-1-ol <=> trans-3-Chloroallyl aldehyde. trans-3-Chloro-2-propene-1-ol + NAD+ <=> trans-3-Chloroallyl aldehyde + NADH + H+ (R05233, EC 1.1.1.1). Catalysed by alcohol dehydrogenase, propanol-preferring: Q9L42_005160.
- cis-3-Chloro-2-propene-1-ol <=> cis-3-Chloroallyl aldehyde. cis-3-Chloro-2-propene-1-ol + NAD+ <=> cis-3-Chloroallyl aldehyde + NADH + H+ (R05234, EC 1.1.1.1). Catalysed by alcohol dehydrogenase, propanol-preferring: Q9L42_005160.
- Benzoylacetyl-CoA <=> Benzoyl-CoA. Benzoylacetyl-CoA + CoA <=> Benzoyl-CoA + Acetyl-CoA (R05506, EC 2.3.1.16). Catalysed by acetyl-CoA acyltransferase: Q9L42_013765.
- Phenylpropanoate <=> cis-3-(Carboxy-ethyl)-3,5-cyclo-hexadiene-1,2-diol. Phenylpropanoate + Oxygen + NADH + H+ <=> cis-3-(Carboxy-ethyl)-3,5-cyclo-hexadiene-1,2-diol + NAD+ (R06782, EC 1.14.12.19). Catalysed by 3-phenylpropionate/trans-cinnamate dioxygenase ferredoxin reductase component: Q9L42_015815; 3-phenylpropionate/trans-cinnamate dioxygenase ferredoxin component: Q9L42_014930.
- 1-Hydroxymethylnaphthalene <=> 1-Naphthaldehyde. 1-Hydroxymethylnaphthalene + NAD+ <=> 1-Naphthaldehyde + NADH + H+ (R06917, EC 1.1.1.1). Catalysed by alcohol dehydrogenase, propanol-preferring: Q9L42_005160.
- (2-Naphthyl)methanol <=> 2-Naphthaldehyde. (2-Naphthyl)methanol + NAD+ <=> 2-Naphthaldehyde + NADH + H+ (R06927, EC 1.1.1.1). Catalysed by alcohol dehydrogenase, propanol-preferring: Q9L42_005160.
- 2,4-Diamino-6-nitrotoluene <=> 2,4-Diamino-6-hydroxylaminotoluene (R08034, EC 1.2.7.1). Catalysed by pyruvate ferredoxin oxidoreductase alpha subunit: Q9L42_016990; pyruvate ferredoxin oxidoreductase beta subunit: Q9L42_016985; pyruvate ferredoxin oxidoreductase gamma subunit: Q9L42_016995.
- Ethanol <=> Acetaldehyde. Ethanol + 2 Ferricytochrome cL <=> Acetaldehyde + 2 Ferrocytochrome cL + 2 H+ (R09127, EC 1.1.2.7). Catalysed by methanol dehydrogenase (cytochrome c) subunit 1: Q9L42_008520; methanol dehydrogenase (cytochrome c) subunit 2: Q9L42_008535.
- 2,4-Dimethylphenol <=> 4-Hydroxy-3-methylbenzaldehyde. 2,4-Dimethylphenol + 4 Oxidized azurin + H2O <=> 4-Hydroxy-3-methylbenzaldehyde + 4 Reduced azurin + 4 H+ (R11194, EC 1.17.9.1). Catalysed by 4-cresol dehydrogenase (hydroxylating) cytochrome subunit: Q9L42_006140, Q9L42_016040.
- 3,24-Dioxocholest-4-en-26-oyl-CoA <=> 3-Oxochol-4-en-24-oyl-CoA. 3,24-Dioxocholest-4-en-26-oyl-CoA + CoA <=> 3-Oxochol-4-en-24-oyl-CoA + Propanoyl-CoA (R13467, EC 2.3.1.16). Catalysed by acetyl-CoA acyltransferase: Q9L42_013765.
- 3,22-Dioxochol-4-en-24-oyl-CoA <=> 3-Oxopregnene-20-carboxyl-CoA. 3,22-Dioxochol-4-en-24-oyl-CoA + CoA <=> 3-Oxopregnene-20-carboxyl-CoA + Acetyl-CoA (R13471, EC 2.3.1.16). Catalysed by acetyl-CoA acyltransferase: Q9L42_013765.
- 3-[(3aS,4S,5R,7aS)-5-Hydroxy-7a-methyl-1-oxooctahydro-1H-inden-4-yl]-3-oxopropanoyl-CoA <=> (3aS,4S,5R,7aS)-5-Hydroxy-7a-methyl-1-oxooctahydro-1H-indene-4-carboxyl-CoA + Acetyl-CoA. 3-[(3aS,4S,5R,7aS)-5-Hydroxy-7a-methyl-1-oxooctahydro-1H-inden-4-yl]-3-oxopropanoyl-CoA + CoA <=> (3aS,4S,5R,7aS)-5-Hydroxy-7a-methyl-1-oxooctahydro-1H-indene-4-carboxyl-CoA + Acetyl-CoA (R13479, EC 2.3.1.16). Catalysed by acetyl-CoA acyltransferase: Q9L42_013765.
- 9-Carboxy-6-methyl-3,7-dioxononanoyl-CoA <=> 7-Carboxy-4-methyl-5-oxoheptanoyl-CoA. 9-Carboxy-6-methyl-3,7-dioxononanoyl-CoA + CoA <=> 7-Carboxy-4-methyl-5-oxoheptanoyl-CoA + Acetyl-CoA (R13483, EC 2.3.1.16). Catalysed by acetyl-CoA acyltransferase: Q9L42_013765.
- 4-Nitrobenzoate <=> 4-Hydroxylaminobenzoate. 4-Nitrobenzoate + 2 NADPH + 2 H+ <=> 4-Hydroxylaminobenzoate + 2 NADP+ + H2O (R13557, EC 1.7.1.-). Catalysed by 4-nitrobenzoate reductase: Q9L42_020410.

[Other genes on the map]
- moxJ (Q9L42_008525): (GenBank) methanol oxidation system protein MoxJ [K16254]
- moxG (Q9L42_008530): (GenBank) cytochrome c(L), periplasmic [K16255]
- Q9L42_008555: nonribosomal peptide synthetase MxaA [K16256]
- Q9L42_008560: vWA domain-containing protein [K16257]
- Q9L42_008565: MxaK protein [K16258]
- Q9L42_008570: vWA domain-containing protein [K16259]
- Q9L42_008505: SRPBCC family protein [K16260]

[Modules complete in this genome]
- Ectoine biosynthesis, aspartate => ectoine (M00033)
- Pentose phosphate pathway (Pentose phosphate cycle) (M00004)
- Pentose phosphate pathway, oxidative phase, glucose-6P => ribulose-5P (M00006)
- Pentose phosphate pathway, non-oxidative phase, fructose-6P => ribose-5P (M00007)
- Entner-Doudoroff pathway, glucose-6P => glyceraldehyde-3P + pyruvate (M00008)
- Assimilatory sulfate reduction, sulfate => H2S (M00176)
- Dissimilatory nitrate reduction, nitrate => ammonia (M00530)
- Phosphate acetyltransferase-acetate kinase pathway, acetyl-CoA => acetate (M00579)
- Pentose phosphate pathway, archaea, fructose-6P => ribose-5P (M00580)
- Methane oxidation, methanotroph, methane => formaldehyde (M00174)
- CAM (Crassulacean acid metabolism), light (M00169)
- Sulfide oxidation, sulfide => sulfur (M00985)
